One subsystem of AGORA2 Escherichia coli cloneA i1, a genome-scale metabolic model of Escherichia coli cloneA i1, version 2.01: 16 reactions and 20 genes.

1. ATP:2-deoxy-5-hydroxymethylcytidine-5-diphosphate phosphotransferase
   2-Deoxy-5-hydroxymethylcytidine-5-diphosphate + ATP <=> 2-Deoxy-5-hydroxymethylcytidine-5-triphosphate + ADP  (cytosol)
   Genes: WP_000963841.1

2. Cytosine Deaminase, EC 3.5.4.1
   cytosine + H2O + H+ => Ammonium + uracil  (cytosol)
   Genes: I01_RS19240 or WP_000069181.1

3. Pyrimidine-Nucleoside Phosphorylase (Uracil), EC 2.4.2.2, 2.4.2.3
   phosphate + Uridine <=> alpha-D-Ribose 1-phosphate + uracil  (cytosol)
   Genes: WP_000045178.1 or I01_RS02800

4. dCTP aminohydrolase (dUMP-forming)
   dCTP + 2 H2O => dUMP + Ammonium + Diphosphate  (cytosol)
   Genes: I01_RS11035 or WP_000553553.1

5. 5-Nucleotidase (dUMP), EC 3.1.3.5, 3.1.3.89
   dUMP + H2O => Deoxyuridine + phosphate  (cytosol)
   Genes: I01_RS02285 or I01_RS02275 or I01_RS02290 or I01_RS18655

6. Dihydropyrimidinase (5, 6-Dihydrouracil), EC 3.5.2.2
   5,6-dihydrouracil + H2O => N-carbamoyl-beta-alaninate + H+  (cytosol)
   Genes: I01_RS00965

7. Dihydropyrimidinase (Dihydrothymine), EC 3.5.2.2
   5,6-dihydrothymine + H2O => 3-Ureidoisobutyrate + H+  (cytosol)
   Genes: I01_RS00965

8. DUTP Diphosphatase, EC 3.6.1.-, 3.6.1.23, 3.6.1.9
   dUTP + H2O => dUMP + H+ + Diphosphate  (cytosol)
   Genes: (WP_000976066.1 or I01_RS03750) or (I01_RS06425 or WP_001305111.1 or WP_000892317.1)

9. 5-Methylcytosine aminohydrolase, EC 3.5.4.1
   5-Methylcytosine + H2O + H+ => Ammonium + Thymine  (cytosol)
   Genes: WP_000069181.1 or I01_RS19240

10. Thymidine Phosphorylase, EC 2.4.2.2, 2.4.2.4
   phosphate + Thymidine <=> 2-Deoxy-D-ribose 1-phosphate + Thymine  (cytosol)
   Genes: WP_000477811.1 or I01_RS00105

11. 5-Nucleotidase (UMP), EC 3.1.3.5
   H2O + UMP => phosphate + Uridine  (cytosol)
   Genes: I01_RS18655 or I01_RS02275 or I01_RS02290 or I01_RS02285

12. 5-Nucleotidase (dCMP), EC 3.1.3.5, 3.1.3.89
   dCMP + H2O => Deoxycytidine + phosphate  (cytosol)
   Genes: I01_RS02285 or I01_RS02275 or I01_RS02290 or I01_RS18655

13. Deoxycytidine Deaminase, EC 3.5.4.5
   Deoxycytidine + H2O + H+ => Deoxyuridine + Ammonium  (cytosol)
   Genes: (WP_000553553.1 or I01_RS11035) or I01_RS18410

14. 5-Nucleotidase (CMP), EC 3.1.3.5, 3.1.3.91
   CMP + H2O => Cytidine + phosphate  (cytosol)
   Genes: I01_RS18655 or I01_RS02290 or I01_RS02275 or I01_RS02285

15. Cytidine Deaminase, EC 3.5.4.5
   Cytidine + H2O + H+ => Ammonium + Uridine  (cytosol)
   Genes: (WP_000553553.1 or I01_RS11035) or I01_RS18410

16. 5-Nucleotidase (dTMP), EC 3.1.3.35, 3.1.3.5, 3.1.3.89
   dTMP + H2O => phosphate + Thymidine  (cytosol)
   Genes: I01_RS02285 or I01_RS18655 or I01_RS02290 or I01_RS02275

Genes: WP_000963841.1, I01_RS19240, WP_000069181.1, WP_000553553.1, I01_RS11035, I01_RS18410, I01_RS00965, WP_000976066.1, I01_RS03750, I01_RS06425, WP_001305111.1, WP_000892317.1, I01_RS02285, I01_RS02275, I01_RS02290, I01_RS18655, WP_000045178.1, I01_RS02800, WP_000477811.1, I01_RS00105

Subsystem: Pyrimidine catabolism